One subsystem of AGORA2 Escherichia coli KTE137, a genome-scale metabolic model of Escherichia coli KTE137, version 2.01: 3 reactions and 8 genes.

1. Superoxide Dismutase, EC 1.15.1.1
   2 proton + 2 superoxide => Hydrogen peroxide + O2  (cytosol)
   Genes: WIY_RS03160 or (WP_000007283.1 or WIY_RS15300) or WIY_RS15345 or WP_001298528.1

2. hydrogen peroxide reductase (thioredoxin), EC 1.11.1.7
   Hydrogen peroxide + Reduced thioredoxin => 2 Water + Oxidized thioredoxin  (cytosol)
   Genes: WIY_RS03890

3. Hydrogen-Peroxide:Hydrogen-Peroxide Oxidoreductase Ec:1.11.1.6
   2 Hydrogen peroxide => 2 Water + O2  (cytosol)
   Genes: (WIY_RS02970 or WIY_RS14930) or (WIY_RS14930 or WIY_RS02970)

Subsystem: ROS detoxification